Path2Models BMID000000140469: Butirosin and neomycin biosynthesis
Organism: Synechocystis sp. PCC 6803
1 reaction and 2 genes.
The model assigns no subsystems; reactions are grouped by the KEGG pathway of their KEGG reaction, so a group may be only a fragment of its pathway. Arrows are two-way because the pipeline did not curate directions.

1. ATP:D-glucose 6-phosphotransferase, EC 2.7.1.1, 2.7.1.2
   H(+) + beta-D-glucose 6-phosphate(2-) + ADP <-> ATP + D-glucopyranose  (intracellular)
   Genes: sll0593 or slr0329